One subsystem of carveme_model (C-CoMP-STC/GEM-mit1002), a genome-scale metabolic model of an organism or community that the file does not name: 13 reactions and 7 genes.
The model file names no subsystems; reactions are grouped by the subsystem or pathway that their identifiers have in BiGG, VMH, KEGG or MetaCyc, so a group may be only a fragment of its pathway.

reaction | equation | compartment | EC | gene rule | PMID
Allantoate amidohydrolase | Allantoate + 2 H2O + 2 H+ => CO2 + 2 Ammonium + (-)-Ureidoglycolate | cytosol | 3.5.3.9 | anvio_prot_seqs_1526 | -
Gluconokinase | ATP + D-Gluconate => 6-Phospho-D-gluconate + ADP + H+ | cytosol | 2.7.1.12 | anvio_prot_seqs_3362 | -
Glucuronate isomerase (D-glucuronate) | D-Glucuronate <=> D-Fructuronate | cytosol | 5.3.1.12 | anvio_prot_seqs_2347 | -
Glucuronate isomerase (D-galacturonate) | D-Galacturonate <=> D-Tagaturonate | cytosol | 5.3.1.12 | anvio_prot_seqs_2347 | -
Acetyl-CoA:hexanoate-CoA transferase | Acetyl-CoA + Hexanoate (n-C6:0) => Acetate + Hexanoyl-CoA (n-C6:0CoA) | cytosol | 2.8.3.8 | - | -
Phosphopentomutase 2 (deoxyribose) | 2-Deoxy-D-ribose 1-phosphate <=> 2-Deoxy-D-ribose 5-phosphate | cytosol | 5.4.2.7 | - | -
Deoxyribose-phosphate aldolase | 2-Deoxy-D-ribose 5-phosphate => Acetaldehyde + Glyceraldehyde 3-phosphate | cytosol | 4.1.2.4 | - | -
Alpha,alpha-trehalase (periplasm) | H2O + Trehalose => 2 D-Glucose | periplasm | 3.2.1.28 | - | -
UDPglucose--hexose-1-phosphate uridylyltransferase | Alpha-D-Galactose 1-phosphate + UDPglucose <=> D-Glucose 1-phosphate + UDPgalactose | cytosol | 2.7.7.12 | anvio_prot_seqs_181 | -
Phosphoglucomutase | D-Glucose 1-phosphate <=> D-Glucose 6-phosphate | cytosol | 5.4.2.2, 5.4.2.5, 5.4.2.8 | anvio_prot_seqs_1472 or anvio_prot_seqs_174 | -
Acetate-CoA ligase (ADP-forming) | ATP + Coenzyme A + Propionate (n-C3:0) => ADP + Phosphate + Propanoyl-CoA | cytosol | 6.2.1.13 | - | -
Phosphate acetyltransferase | Phosphate + Propanoyl-CoA => Coenzyme A + Propanoyl phosphate | cytosol | 2.3.1.222, 2.3.1.8 | anvio_prot_seqs_1421 | -
Propionate kinase | ADP + Propanoyl phosphate <=> ATP + Propionate (n-C3:0) | cytosol | 2.7.2.15 | - | -

Genes: anvio_prot_seqs_1526, anvio_prot_seqs_3362, anvio_prot_seqs_2347, anvio_prot_seqs_1472, anvio_prot_seqs_174, anvio_prot_seqs_1421, anvio_prot_seqs_181

Subsystem: Alternate Carbon Metabolism